# Cardiolipin Biosynthesis CL(16:0/18:2(9Z,12Z)/18:2(9Z,12Z)/22:5(4Z,7Z,10Z,13Z,16Z)) (SMP0068736, PW069749)

Organism: Mus musculus
Category: Metabolic

## Description
Cardiolipin (CL) is an important component of the inner mitochondrial membrane where it constitutes about 20% of the total lipid composition. It is essential for the optimal function of numerous enzymes that are involved in mitochondrial energy metabolism (Wikipedia). Cardiolipin biosynthesis occurs mainly in the mitochondria, but there also exists an alternative synthesis route for CDP-diacylglycerol that takes place in the endoplasmic reticulum. This second route may supplement this pathway. All membrane-localized enzymes are coloured dark green in the image. First, dihydroxyacetone phosphate (or glycerone phosphate) from glycolysis is used by the cytosolic enzyme glycerol-3-phosphate dehydrogenase [NAD(+)] to synthesize sn-glycerol 3-phosphate. Second, the mitochondrial outer membrane enzyme glycerol-3-phosphate acyltransferase esterifies an acyl-group to the sn-1 position of sn-glycerol 3-phosphate to form 1-acyl-sn-glycerol 3-phosphate (lysophosphatidic acid or LPA). Third, the enzyme 1-acyl-sn-glycerol-3-phosphate acyltransferase converts LPA into phosphatidic acid (PA or 1,2-diacyl-sn-glycerol 3-phosphate) by esterifying an acyl-group to the sn-2 position of the glycerol backbone. PA is then transferred to the inner mitochondrial membrane to continue cardiolipin synthesis. Fourth, magnesium-dependent phosphatidate cytidylyltransferase catalyzes the conversion of PA into CDP-diacylglycerol. Fifth, CDP-diacylglycerol--glycerol-3-phosphate 3-phosphatidyltransferase synthesizes phosphatidylglycerophosphate (PGP). Sixth, phosphatidylglycerophosphatase and protein-tyrosine phosphatase dephosphorylates PGP to form phosphatidylglycerol (PG). Last, cardiolipin synthase catalyzes the synthesis of cardiolipin by transferring a phosphatidyl group from a second CDP-diacylglycerol to PG. It requires a divalent metal cation cofactor.

## Proteins
Glycerol-3-phosphate acyltransferase 1, mitochondrial (Gpam, Q61586); Phosphatidylglycerophosphatase and protein-tyrosine phosphatase 1 (Ptpmt1, Q66GT5); CDP-diacylglycerol--glycerol-3-phosphate 3-phosphatidyltransferase, mitochondrial (Pgs1, Q8BHF7); Phosphatidate cytidylyltransferase 2 (Cds2, Q99L43); 1-acyl-sn-glycerol-3-phosphate acyltransferase epsilon (Agpat5, Q9D1E8); Cardiolipin synthase (CMP-forming) (Crls1, Q80ZM8); Glycerol-3-phosphate dehydrogenase [NAD(+)], cytoplasmic (Gpd1, P13707)

## Metabolites
CDP-DG(16:0/18:2(9Z,12Z)); CDP-DG(18:2(9Z,12Z)/22:5(4Z,7Z,10Z,13Z,16Z)); CL(16:0/18:2(9Z,12Z)/18:2(9Z,12Z)/22:5(4Z,7Z,10Z,13Z,16Z)); Coenzyme A; Cytidine monophosphate; Cytidine triphosphate; Dihydroxyacetone phosphate; Glycerol 3-phosphate; Hydrogen Ion; LPA(16:0/0:0); Linoleoyl-CoA; NAD; NADH; PA(16:0/18:2(9Z,12Z)); PG(16:0/18:2(9Z,12Z)); PGP(16:0/18:2(9Z,12Z)); Palmityl-CoA; Phosphate; Pyrophosphate; Water

## Reactions
1. NADH + Dihydroxyacetone phosphate + Hydrogen Ion => NAD + Glycerol 3-phosphate; catalysed by Glycerol-3-phosphate dehydrogenase [NAD(+)], cytoplasmic (Gpd1)
2. Palmityl-CoA + Glycerol 3-phosphate => Coenzyme A + LPA(16:0/0:0); catalysed by Glycerol-3-phosphate acyltransferase 1, mitochondrial (Gpam)
3. Linoleoyl-CoA + LPA(16:0/0:0) => Coenzyme A + PA(16:0/18:2(9Z,12Z)); catalysed by 1-acyl-sn-glycerol-3-phosphate acyltransferase epsilon (Agpat5)
4. Transport: PA(16:0/18:2(9Z,12Z)) [Mitochondrial Outer Membrane] => PA(16:0/18:2(9Z,12Z)) [Mitochondrial Inner Membrane]
5. Cytidine triphosphate + PA(16:0/18:2(9Z,12Z)) => CDP-DG(16:0/18:2(9Z,12Z)) + Pyrophosphate; catalysed by Phosphatidate cytidylyltransferase 2 (Cds2); EC 2.7.7.41
6. CDP-DG(16:0/18:2(9Z,12Z)) + Glycerol 3-phosphate => Cytidine monophosphate + PGP(16:0/18:2(9Z,12Z)); catalysed by CDP-diacylglycerol--glycerol-3-phosphate 3-phosphatidyltransferase, mitochondrial (Pgs1); EC 2.7.8.5
7. Water + PGP(16:0/18:2(9Z,12Z)) => PG(16:0/18:2(9Z,12Z)) + Phosphate; catalysed by Phosphatidylglycerophosphatase and protein-tyrosine phosphatase 1 (Ptpmt1)
8. CDP-DG(18:2(9Z,12Z)/22:5(4Z,7Z,10Z,13Z,16Z)) + PG(16:0/18:2(9Z,12Z)) => Cytidine monophosphate + CL(16:0/18:2(9Z,12Z)/18:2(9Z,12Z)/22:5(4Z,7Z,10Z,13Z,16Z)); catalysed by Cardiolipin synthase (CMP-forming) (Crls1)

## Linked pathways
Glycolysis via Dihydroxyacetone phosphate